Glycine, serine and threonine metabolism in Rickettsia rickettsii (strain Iowa)
Subsystem of Path2Models BMID000000141345, a genome-scale metabolic model of Rickettsia rickettsii (strain Iowa). It holds 10 reactions and 8 genes.
The model assigns no subsystems; reactions are grouped by the KEGG pathway of their KEGG reaction, so a group may be only a fragment of its pathway. Arrows are two-way because the pipeline did not curate directions.

- ATP + L-aspartate(1-) ⇌ 4-phosphonato-L-aspartic acid(2-) + ADP in the intracellular. ATP:L-aspartate 4-phosphotransferase (EC 2.7.2.4), encoded by RrIowa_1371.
- H(+) + 4-phosphonato-L-aspartic acid(2-) + NADPH ⇌ L-aspartate 4-semialdehyde + NADP(+) + phosphate in the intracellular. L-Aspartate-4-semialdehyde:NADP+ oxidoreductase (phosphorylating) (EC 1.2.1.11), encoded by RrIowa_0513.
- NH4(+) + 2-oxobutanoate ⇌ L-threonine zwitterion in the intracellular. L-threonine ammonia-lyase (2-oxobutanoate-forming) (EC 4.3.1.19), encoded by RrIowa_0749.
- H(+) + NADH(2-) + lipoylprotein ⇌ dihydrolipoylprotein + NAD(+) in the intracellular. dihydrolipoylprotein:NAD+ oxidoreductase (EC 1.8.1.4), encoded by RrIowa_0912 or RrIowa_1449.
- NH4(+) + dihydrolipoylprotein + (6R)-5,10-methylenetetrahydrofolate ⇌ (6S)-5,6,7,8-tetrahydrofolate + S(8)-aminomethyldihydrolipoylprotein in the intracellular. S-aminomethyldihydrolipoylprotein:(6S)-tetrahydrofolate aminomethyltransferase (ammonia-forming) (EC 2.1.2.10), encoded by RrIowa_1353.
- (6R)-5,10-methylenetetrahydrofolate + H2O + glycine ⇌ L-serine + (6S)-5,6,7,8-tetrahydrofolate in the intracellular. 5,10-Methylenetetrahydrofolate:glycine hydroxymethyltransferase (EC 2.1.2.1), encoded by RrIowa_1353.
- NH4(+) + pyruvate ⇌ L-serine in the intracellular. L-serine ammonia-lyase (EC 4.2.1.13, 4.3.1.15, 4.3.1.17, 4.3.1.19), encoded by RrIowa_0749.
- H(+) + CMP + 3-sn-phosphatidyl-L-serine ⇌ a CDP-diacylglycerol + L-serine in the intracellular. CDP-diacylglycerol:L-serine 3-phosphatidyltransferase (EC 2.7.8.8), encoded by RrIowa_0394.
- L-serine + glyoxylate ⇌ glycine + 3-hydroxypyruvate in the intracellular. L-Serine:glyoxylate aminotransferase (EC 2.6.1.45), encoded by RrIowa_1353.
- H(+) + glycine + succinyl-CoA(5-) ⇌ CoA + CO(2) + 5-aminolevulinate in the intracellular. succinyl-CoA:glycine C-succinyltransferase (decarboxylating) (EC 2.3.1.37), encoded by RrIowa_1528.

Genes: RrIowa_1371, RrIowa_1353, RrIowa_0749, RrIowa_0513, RrIowa_1528, RrIowa_0912, RrIowa_1449, RrIowa_0394